One subsystem of Lactobacillus panis DSM 6035 (Tjmoutinho/Lactobacillus), a genome-scale metabolic model of Limosilactobacillus panis DSM 6035: 51 reactions and 41 genes.
The model file names no subsystems; reactions are grouped by the subsystem or pathway that their identifiers have in BiGG, VMH, KEGG or MetaCyc, so a group may be only a fragment of its pathway.

- H2O + ATP -> ADP + Phosphate + H+ in the cytosol. ATP phosphohydrolase (protein-secreting) (EC 3.6.1.15, 3.6.1.3, 3.6.1.5), encoded by 1423782_._4_._peg_._1747 or 1423782_._4_._peg_._1843.
- Phosphate + Inosine <-> HYXN + Ribose 1-phosphate in the cytosol. inosine:phosphate alpha-D-ribosyltransferase (EC 2.4.2.1, 2.4.2.15), encoded by 1423782_._4_._peg_._733.
- PRPP + HYXN -> PPi + H+ + IMP in the cytosol. IMP:diphosphate phospho-D-ribosyltransferase (EC 2.4.2.8), encoded by 1423782_._4_._peg_._1848 or 1423782_._4_._peg_._433.
- GTP + L-Aspartate + IMP -> Phosphate + GDP + 2 H+ + Adenylosuccinate in the cytosol. IMP:L-aspartate ligase (GDP-forming) (EC 6.3.4.4), encoded by 1423782_._4_._peg_._1859.
- Adenylosuccinate <-> AMP + Fumarate in the cytosol. N6-(1,2-dicarboxyethyl)AMP AMP-lyase (fumarate-forming) (EC 4.3.2.2), encoded by 1423782_._4_._peg_._406 or 1423782_._4_._peg_._406.
- SAICAR <-> H+ + Fumarate + AICAR in the cytosol. 1-(5'-Phosphoribosyl)-5-amino-4-(N-succinocarboxamide)-imidazole AMP-lyase (EC 4.3.2.2), encoded by 1423782_._4_._peg_._406 or 1423782_._4_._peg_._406.
- 10-Formyltetrahydrofolate + AICAR <-> Tetrahydrofolate + FAICAR in the cytosol. 10-Formyltetrahydrofolate:5'-phosphoribosyl-5-amino-4-imidazolecarboxamide formyltransferase (EC 2.1.2.3), encoded by 1423782_._4_._peg_._420 and 1423782_._4_._peg_._420.
- 10-Formyltetrahydrofolate + GAR <-> H+ + Tetrahydrofolate + N-Formyl-GAR in the cytosol. 10-Formyltetrahydrofolate:5'-phosphoribosylglycinamide formyltransferase (EC 2.1.2.2), encoded by 1423782_._4_._peg_._419 or 1423782_._4_._peg_._419.
- H2O + ATP + L-Glutamine + N-Formyl-GAR -> ADP + Phosphate + L-Glutamate + H+ + 5'-Phosphoribosylformylglycinamidine in the cytosol. 5'-Phosphoribosylformylglycinamide:L-glutamine amido-ligase (ADP-forming) (EC 6.3.5.3), encoded by 1423782_._4_._peg_._414 and 1423782_._4_._peg_._415 and 1423782_._4_._peg_._416.
- ATP + 5'-Phosphoribosylformylglycinamidine <-> ADP + Phosphate + H+ + AIR in the cytosol. 2-(Formamido)-N1-(5-phosphoribosyl)acetamidine cyclo-ligase (ADP-forming) (EC 6.3.3.1), encoded by 1423782_._4_._peg_._418 or 1423782_._4_._peg_._418.
- H2O + IMP <-> FAICAR in the cytosol. IMP 1,2-hydrolase (decyclizing) (EC 2.1.2.3, 3.5.4.10), encoded by 1423782_._4_._peg_._420 and 1423782_._4_._peg_._420.
- H2O + NAD + IMP <-> NADH + H+ + XMP in the cytosol. IMP:NAD+ oxidoreductase (EC 1.1.1.205), encoded by 1423782_._4_._peg_._735 or 1423782_._4_._peg_._958.
- H2O + Inosine <-> D-Ribose + HYXN in the cytosol. Inosine ribohydrolase (EC 3.2.2.1, 3.2.2.2, 3.2.2.8), encoded by 1423782_._4_._peg_._1320.
- H2O + Adenosine <-> D-Ribose + Adenine in the cytosol. Adenosine ribohydrolase (EC 3.2.2.1, 3.2.2.7, 3.2.2.8), encoded by 1423782_._4_._peg_._1320.
- H2O + Xanthosine <-> D-Ribose + XAN in the cytosol. Xanthosine ribohydrolase (EC 3.2.2.1, 3.2.2.8), encoded by 1423782_._4_._peg_._1320.
- H2O + Guanosine <-> D-Ribose + Guanine in the cytosol. Guanosine ribohydrolase (EC 3.2.2.1, 3.2.2.8), encoded by 1423782_._4_._peg_._1320.
- Phosphate + Guanosine <-> Guanine + Ribose 1-phosphate in the cytosol. guanosine:phosphate alpha-D-ribosyltransferase (EC 2.4.2.1, 2.4.2.15), encoded by 1423782_._4_._peg_._733.
- PRPP + Guanine -> PPi + H+ + GMP in the cytosol. GMP:diphosphate 5-phospho-alpha-D-ribosyltransferase (EC 2.4.2.22, 2.4.2.7, 2.4.2.8), encoded by 1423782_._4_._peg_._1848 or 1423782_._4_._peg_._433.
- NADPH + 2 H+ + GMP -> NADP + NH3 + IMP in the cytosol. inosine-5'-phosphate:NADP+ oxidoreductase (aminating) (EC 1.6.6.8, 1.7.1.7), encoded by 1423782_._4_._peg_._1860.
- ATP + H+ + GMP <-> ADP + GDP in the cytosol. ATP:GMP phosphotransferase (EC 2.7.4.8), encoded by (1423782_._4_._peg_._456 or 1423782_._4_._peg_._792) or (1423782_._4_._peg_._456 or 1423782_._4_._peg_._792).
- Phosphate + Deoxyguanosine <-> Guanine + deoxyribose-1-phosphate in the cytosol. Deoxyguanosine:orthophosphate ribosyltransferase (EC 2.4.2.1, 2.4.2.4), encoded by 1423782_._4_._peg_._733.
- H2O + H+ + Guanine -> NH3 + XAN in the cytosol. Guanine aminohydrolase (EC 3.5.4.3), encoded by 1423782_._4_._peg_._1954.
- PRPP + XAN -> PPi + H+ + XMP in the cytosol. XMP:pyrophosphate phosphoribosyltransferase (EC 2.4.2.22, 2.4.2.8), encoded by (1423782_._4_._peg_._1848 or 1423782_._4_._peg_._433) or 1423782_._4_._peg_._1639.
- Phosphate + Xanthosine <-> XAN + Ribose 1-phosphate in the cytosol. Xanthosine:orthophosphate ribosyltransferase (EC 2.4.2.-, 2.4.2.1), encoded by 1423782_._4_._peg_._733.
- Phosphate + Adenosine <-> Adenine + Ribose 1-phosphate in the cytosol. Adenosine:phosphate alpha-D-ribosyltransferase (EC 2.4.2.1), encoded by 1423782_._4_._peg_._733.
- PRPP + Adenine -> PPi + AMP + H+ in the cytosol. AMP:diphosphate phospho-D-ribosyltransferase (EC 2.4.2.7, 2.4.2.8), encoded by 1423782_._4_._peg_._1051.
- Phosphate + Deoxyadenosine <-> Adenine + deoxyribose-1-phosphate in the cytosol. Deoxyadenosine:orthophosphate ribosyltransferase (EC 2.4.2.1), encoded by 1423782_._4_._peg_._733.
- Phosphate + Deoxyinosine <-> HYXN + deoxyribose-1-phosphate in the cytosol. Deoxyinosine:orthophosphate ribosyltransferase (EC 2.4.2.1, 2.4.2.4), encoded by 1423782_._4_._peg_._733.
- Phosphate + Urate-3-ribonucleoside <-> Urate + Ribose 1-phosphate in the cytosol. urate-3-ribonucleoside:phosphate D-ribosyltransferase (EC 2.4.2.16), encoded by 1423782_._4_._peg_._732.
- H2O + Guanosine 3',5'-bis(diphosphate) -> PPi + GDP in the cytosol. guanosine-3',5'-bis(diphosphate) 3'-diphosphohydrolase (EC 3.1.7.2), encoded by 1423782_._4_._peg_._627.
- ATP + AMP + H+ <-> 2 ADP in the cytosol. ATP:AMP phosphotransferase (EC 2.7.4.3), encoded by 1423782_._4_._peg_._1654.
- GTP + trdrd -> H2O + dGTP + trdox in the cytosol. 2'-Deoxyguanosine 5'-triphosphate:oxydized-thioredoxin 2'-oxidoreductase (EC 1.17.4.2), encoded by 1423782_._4_._peg_._1482.
- ATP + dGDP <-> ADP + dGTP in the cytosol. ATP:dGDP phosphotransferase (EC 2.7.4.6), encoded by 1423782_._4_._peg_._1844.
- ATP + trdrd <-> H2O + dATP + trdox in the cytosol. 2'-Deoxyadenosine 5'-triphosphate:oxydized-thioredoxin 2'-oxidoreductase (EC 1.17.4.2), encoded by 1423782_._4_._peg_._1482.
- ATP + dADP <-> ADP + dATP in the cytosol. ATP:dADP phosphotransferase (EC 2.7.4.6), encoded by 1423782_._4_._peg_._1844.
- ATP + Deoxyguanosine <-> ADP + H+ + dGMP in the cytosol. ATP:deoxyguanosine 5'-phosphotransferase (EC 2.7.1.113), encoded by ((1423782_._4_._peg_._1612 or 1423782_._4_._peg_._838) and (1423782_._4_._peg_._1612 or 1423782_._4_._peg_._838)) or (1423782_._4_._peg_._1612 or 1423782_._4_._peg_._838).
- ATP + H+ + dGMP <-> ADP + dGDP in the cytosol. ATP:(d)GMP phosphotransferase (EC 2.7.4.12, 2.7.4.8), encoded by (1423782_._4_._peg_._456 or 1423782_._4_._peg_._792) or (1423782_._4_._peg_._456 or 1423782_._4_._peg_._792).
- H2O + L-Glutamine + PRPP -> PPi + L-Glutamate + H+ + 5-Phosphoribosylamine in the cytosol. 5-phosphoribosylamine:diphosphate phospho-alpha-D-ribosyltransferase (glutamate-amidating) (EC 2.4.2.14), encoded by 1423782_._4_._peg_._417.
- ATP + Glycine + 5-Phosphoribosylamine -> ADP + Phosphate + H+ + GAR in the cytosol. 5-Phospho-D-ribosylamine:glycine ligase (ADP-forming) (EC 6.3.4.13), encoded by 1423782_._4_._peg_._421.
- ATP + GDP <-> ADP + GTP in the cytosol. ATP:GDP phosphotransferase (EC 2.7.4.6), encoded by 1423782_._4_._peg_._1844.
- ATP + L-Aspartate + 5'-Phosphoribosyl-4-carboxy-5-aminoimidazole -> ADP + Phosphate + H+ + SAICAR in the cytosol. 1-(5-Phosphoribosyl)-5-amino-4-carboxyimidazole:L-aspartate ligase (ADP-forming) (EC 6.3.2.6), encoded by 1423782_._4_._peg_._413 or 1423782_._4_._peg_._418.
- ATP + IDP <-> ADP + ITP in the cytosol. ATP:IDP phosphotransferase (EC 2.7.4.6), encoded by 1423782_._4_._peg_._1844.
- H2O + ADPribose -> AMP + 2 H+ + ribose-5-phosphate in the cytosol. ADPribose ribophosphohydrolase (EC 3.6.1.-, 3.6.1.13, 3.6.1.21), encoded by 1423782_._4_._peg_._1151 or 1423782_._4_._peg_._1513.
- ATP + Deoxyadenosine <-> ADP + H+ + dAMP in the cytosol. ATP:deoxyadenosine 5'-phosphotransferase (EC 2.7.1.76), encoded by (1423782_._4_._peg_._1612 or 1423782_._4_._peg_._838) and (1423782_._4_._peg_._1612 or 1423782_._4_._peg_._838).
- ATP + H+ + dAMP <-> ADP + dADP in the cytosol. ATP:dAMP phosphotransferase (EC 2.7.4.11, 2.7.4.3), encoded by 1423782_._4_._peg_._1654.
- ADP + trdrd -> H2O + dADP + trdox in the cytosol. 2'-Deoxyadenosine 5'-diphosphate:oxidized-thioredoxin 2'-oxidoreductase (EC 1.17.4.1), encoded by 1423782_._4_._peg_._1301 and 1423782_._4_._peg_._1414 and 1423782_._4_._peg_._1415.
- ATP + GTP <-> AMP + 2 H+ + Guanosine 5'-triphosphate,3'-diphosphate in the cytosol. ATP:GTP 3'-diphosphotransferase (EC 2.7.6.5), encoded by 1423782_._4_._peg_._627 or (1423782_._4_._peg_._1489 or 1423782_._4_._peg_._1863).
- ATP + Adenosine <-> ADP + AMP + H+ in the cytosol. ATP:adenosine 5'-phosphotransferase (EC 2.7.1.20, 2.7.1.74), encoded by 1423782_._4_._peg_._1925.
- GDP + trdrd -> H2O + dGDP + trdox in the cytosol. 2'-Deoxyguanosine 5'-diphosphate:oxidized-thioredoxin 2'-oxidoreductase (EC 1.17.4.1), encoded by 1423782_._4_._peg_._1301 and 1423782_._4_._peg_._1414 and 1423782_._4_._peg_._1415.
- H2O + 5-Hydroxyisourate -> H+ + 5-Hydroxy-2-oxo-4-ureido-2,5-dihydro-1H-imidazole-5-carboxylate in the cytosol. 5-Hydroxyisourate amidohydrolase (EC 3.5.2.17), encoded by 1423782_._4_._peg_._664.
- 5-Hydroxy-2-oxo-4-ureido-2,5-dihydro-1H-imidazole-5-carboxylate -> CO2 + (R)-Allantoin in the cytosol. rxn04457, no gene assigned.

Subsystem: Purine metabolism